beta-Alanine metabolism - Salmonella enterica subsp. enterica serovar Schwarzengrund
KEGG pathway sew00410
Organism: Salmonella enterica subsp. enterica serovar Schwarzengrund (Prokaryotes > Bacteria > Enterobacteria > Salmonella)
The steps and any description are KEGG's general ones. This genome's genes are matched to them by orthology.
Class: Metabolism > Metabolism of other amino acids

[Reactions]
Propenoyl-CoA <=> 3-Hydroxypropionyl-CoA. 3-Hydroxypropionyl-CoA <=> Propenoyl-CoA + H2O (R03045, EC 4.2.1.17). Catalysed by 3-hydroxyacyl-CoA dehydrogenase / enoyl-CoA hydratase / 3-hydroxybutyryl-CoA epimerase: fadJ (SeSA_A2617); 3-hydroxyacyl-CoA dehydrogenase / enoyl-CoA hydratase / 3-hydroxybutyryl-CoA epimerase / enoyl-CoA isomerase: fadB (SeSA_A4190).
beta-Alanine <=> 3-Oxopropanoate. beta-Alanine + 2-Oxoglutarate <=> 3-Oxopropanoate + L-Glutamate (R00908, EC 2.6.1.19). Catalysed by 4-aminobutyrate aminotransferase / (S)-3-amino-2-methylpropionate transaminase / 5-aminovalerate transaminase: gabT (SeSA_A2937).
beta-Alanine => Pantothenate. ATP + (R)-Pantoate + beta-Alanine <=> AMP + Diphosphate + Pantothenate (R02473, EC 6.3.2.1). Catalysed by pantoate--beta-alanine ligase: panC (SeSA_A0201).
L-Aspartate => beta-Alanine. L-Aspartate <=> beta-Alanine + CO2 (R00489, EC 4.1.1.11). Catalysed by aspartate 1-decarboxylase: panD (SeSA_A0200).
5,6-Dihydrouracil <=> Uracil. 5,6-Dihydrouracil + NAD+ <=> Uracil + NADH + H+ (R00977, EC 1.3.1.1). Catalysed by dihydropyrimidine dehydrogenase (NAD+) subunit PreT: SeSA_A2425; dihydropyrimidine dehydrogenase (NAD+) subunit PreA: SeSA_A2426.
4-Aminobutyraldehyde => 4-Aminobutanoate. 4-Aminobutyraldehyde + NAD+ + H2O <=> 4-Aminobutanoate + NADH + H+ (R02549, EC 1.2.1.19). Catalysed by aminobutyraldehyde dehydrogenase: ydcW (SeSA_A1715).
